Xenobiotics metabolism in Homo sapiens
Subsystem of HeartModel (csbl/Jenior_RIPTiDe_2020), a genome-scale metabolic model of Homo sapiens. It holds 3 reactions and 2 genes.

1. RCR14110, EC 1.14.15.3
   H+ + lauric acid + NADPH + O2 => 12-hydroxydodecanoic acid + H2O + NADP+  (cytosol)
   Genes: CYP4A11 or CYP4A22
   Evidence: PMID 11996015, 7679927, 8274222

2. RCR14111, EC 1.14.15.3
   H+ + myristic acid + NADPH + O2 => 14-hydroxytetradecanoic acid + H2O + NADP+  (cytosol)
   Genes: CYP4A11 or CYP4A22
   Evidence: PMID 11996015, 7679927, 8274222

3. RCR14112, EC 1.14.15.3
   H+ + NADPH + O2 + palmitate => 16-hydroxyhexadecanoic acid + H2O + NADP+  (cytosol)
   Genes: CYP4A11 or CYP4A22
   Evidence: PMID 11996015, 7679927, 8274222